# Drug metabolism - other enzymes - Mycobacterium tuberculosis Haarlem
KEGG pathway mtul00983
Organism: Mycobacterium tuberculosis Haarlem (Prokaryotes > Bacteria > Actinomycetota > Mycobacterium)
The steps and any description are KEGG's general ones. This genome's genes are matched to them by orthology.
Class: Metabolism > Xenobiotics biodegradation and metabolism

Reactions
- 5'-Deoxy-5-fluorocytidine => Doxifluridine (JP19/INN). 5'-Deoxy-5-fluorocytidine + H2O <=> 5'-Deoxy-5-fluorouridine + Ammonia (R08221, EC 3.5.4.5). Catalysed by cytidine deaminase: TBHG_03252.
- Doxifluridine (JP19/INN) => Fluorouracil (JP19/USP/INN). 5'-Deoxy-5-fluorouridine + Orthophosphate <=> 5-FU + 5-Deoxyribose-1-phosphate (R08222, EC 2.4.2.4). Catalysed by thymidine phosphorylase: TBHG_03251.
- 5-Fluorodeoxyuridine diphosphate => 5-Fluorodeoxyuridine triphosphate. ATP + 5-Fluorodeoxyuridine diphosphate <=> ADP + 5-Fluorodeoxyuridine triphosphate (R11895, EC 2.7.4.6). Catalysed by nucleoside-diphosphate kinase: TBHG_02386.
- 5-Fluorodeoxyuridine triphosphate => 5-Fluorodeoxyuridine monophosphate. 5-Fluorodeoxyuridine triphosphate + H2O <=> 5-Fluorodeoxyuridine monophosphate + Diphosphate (R11896, EC 3.6.1.23). Catalysed by dUTP diphosphatase: TBHG_02633.
- 5-Fluorouridine diphosphate => 5-Fluorouridine triphosphate. ATP + 5-Fluorouridine diphosphate <=> ADP + 5-Fluorouridine triphosphate (R11894, EC 2.7.4.6). Catalysed by nucleoside-diphosphate kinase: TBHG_02386.
- Fluorouracil (JP19/USP/INN) <=> Floxuridine (USP/INN). 5-FU + 2-Deoxy-D-ribose 1-phosphate <=> 5-Fluorodeoxyuridine + Orthophosphate (R08230, EC 2.4.2.4). Catalysed by thymidine phosphorylase: TBHG_03251.
- 6-Methylmercaptopurine => 6-Methylthiopurine 5'-monophosphate ribonucleotide. 6-Methylmercaptopurine + 5-Phospho-alpha-D-ribose 1-diphosphate <=> 6-Methylthiopurine 5'-monophosphate ribonucleotide + Diphosphate (R08238, EC 2.4.2.8). Catalysed by hypoxanthine phosphoribosyltransferase: TBHG_03562.
- Mercaptopurine (INN) => 6-Thioinosine-5'-monophosphate. 6-Mercaptopurine + 5-Phospho-alpha-D-ribose 1-diphosphate <=> 6-Thioinosine-5'-monophosphate + Diphosphate (R08237, EC 2.4.2.8). Catalysed by hypoxanthine phosphoribosyltransferase: TBHG_03562.
- 6-Thioinosine-5'-monophosphate => 6-Thioxanthine 5'-monophosphate. 6-Thioinosine-5'-monophosphate + NAD+ + H2O <=> 6-Thioxanthine 5'-monophosphate + NADH + H+ (R08240, EC 1.1.1.205). Catalysed by IMP dehydrogenase: TBHG_03347, TBHG_03348.
- 6-Thioxanthine 5'-monophosphate => 6-Thioguanosine monophosphate. 6-Thioxanthine 5'-monophosphate + ATP + L-Glutamine + H2O <=> 6-Thioguanosine monophosphate + AMP + Diphosphate + L-Glutamate (R08244, EC 6.3.5.2). Catalysed by GMP synthase (glutamine-hydrolysing): TBHG_03333.
- 6-Mercaptopurine ribonucleoside triphosphate => 6-Thioinosine-5'-monophosphate. 6-Mercaptopurine ribonucleoside triphosphate + H2O <=> 6-Thioinosine-5'-monophosphate + Diphosphate (R08243, EC 3.6.1.66). Catalysed by XTP/dITP diphosphohydrolase: TBHG_01328.
- Tioguanine (INN) => 6-Thioguanosine monophosphate. Thioguanine + 5-Phospho-alpha-D-ribose 1-diphosphate <=> 6-Thioguanosine monophosphate + Diphosphate (R08245, EC 2.4.2.8). Catalysed by hypoxanthine phosphoribosyltransferase: TBHG_03562.
- Isoniazid (JP19/USP/INN) => N-Acetylisoniazid. Acetyl-CoA + Isoniazid <=> CoA + N-Acetylisoniazid (R08248, EC 2.3.1.5). Catalysed by arylamine N-acetyltransferase: TBHG_04161.
- Acetylhydrazine => N,N'-Diacetylhydrazine. Acetyl-CoA + Acetylhydrazine <=> CoA + N,N'-Diacetylhydrazine (R08250, EC 2.3.1.5). Catalysed by arylamine N-acetyltransferase: TBHG_04161.
- Hydrazine => Acetylhydrazine. Acetyl-CoA + Hydrazine <=> CoA + Acetylhydrazine (R11902, EC 2.3.1.5). Catalysed by arylamine N-acetyltransferase: TBHG_04161.
- Isoniazid (JP19/USP/INN) => Isonicotinoyl radical. Isoniazid + Hydrogen peroxide <=> Isonicotinoyl radical + Diimine + 2 H2O (R11906, EC 1.11.1.21). Catalysed by catalase-peroxidase: TBHG_01865.

Compounds on the reference map, across all species
NAD+; NADP+; R-S-Glutathione; 6-Mercaptopurine; 5-Fluorodeoxyuridine monophosphate; 6-Thioinosine-5'-monophosphate; Hydrazine; Fluoroacetate; Azathioprine; Isoniazid; Isonicotinic acid; Acetylhydrazine; N-Acetylisoniazid; Thioguanine; 5-FU; SN-38; SN38 glucuronide; 5-Fluorodeoxyuridine; Capecitabine; Tegafur; 5'-Deoxy-5-fluorouridine; Carmofur; APC; NPC; 6-Thiourate; 6-Methylmercaptopurine; 6-Methylthiopurine 5'-monophosphate ribonucleotide; 6-Mercaptopurine ribonucleoside 5'-diphosphate; 6-Mercaptopurine ribonucleoside triphosphate; 6-Thioxanthine 5'-monophosphate; 6-Thioguanosine monophosphate; 6-Methylthioguanosine monophosphate; 1-Methyl-4-nitroimidazole; N,N'-Diacetylhydrazine; Isonicotinylglycine; Isoniazid pyruvate; Isoniazid alpha-ketoglutaric acid; 5,6-Dihydro-5-fluorouracil; alpha-Fluoro-beta-ureidopropionic acid; alpha-Fluoro-beta-alanine; 5-Fluorouridine; 5-Fluorouridine monophosphate; 5'-Deoxy-5-fluorocytidine; Irinotecan; 5-Fluorouridine diphosphate; 5-Fluorouridine triphosphate; 5-Fluorodeoxyuridine diphosphate; 5-Fluorodeoxyuridine triphosphate; Isonicotinoyl radical; Hepatotoxins; Isonicotinoyl-NAD adduct; Isonicotinoyl-NADP adduct
